Phenylalanine metabolism in Salmonella enterica subsp enterica serovar Agona str 24 H 04
Subsystem of AGORA2 Salmonella enterica subsp enterica serovar Agona str 24 H 04, a genome-scale metabolic model of Salmonella enterica subsp enterica serovar Agona str 24 H 04, version 2.01. It holds 19 reactions and 29 genes.

1. 3-deoxy-D-arabino-heptulosonate 7-phosphate synthetase (DDPA), EC 4.1.2.15
   D-Erythrose 4-phosphate + H2O + Phosphoenolpyruvate => 2-Dehydro-3-deoxy-D-arabino-heptonate 7-phosphate + phosphate  (cytosol)
   Genes: unknown genes and (SA24_RS26890 or SA24_RS26940 or SA24_RS10995)

2. 3-dehydroquinate synthase (DHQS), EC 4.2.3.4
   2-Dehydro-3-deoxy-D-arabino-heptonate 7-phosphate => 3-Dehydroquinate + phosphate  (cytosol)
   Genes: WP_000439824.1 or SA24_RS28140

3. 3-dehydroquinate dehydratase, irreversible (DHQTi), EC 4.2.1.10
   3-Dehydroquinate => 3-Dehydroshikimate + H2O  (cytosol)
   Genes: SA24_RS11050

4. shikimate dehydrogenase (SHK3Dr), EC 1.1.1.25
   3-Dehydroshikimate + H+ + NADPH <=> NADP+ + Shikimate  (cytosol)
   Genes: SA24_RS28195 or SA24_RS11055 or WP_000166709.1 or SA24_RS24765 or WP_000451196.1 or WP_000383488.1

5. shikimate:NAD+ 3-oxidoreductase (SHK3OR)
   NAD+ + Shikimate <=> 3-Dehydroshikimate + H+ + NADH  (cytosol)
   Genes: WP_000383488.1

6. shikimate kinase (SHKK), EC 2.7.1.71
   ATP + Shikimate => ADP + H+ + Shikimate 5-phosphate  (cytosol)
   Genes: 1265660.3.4692_1.peg or 1265660.3.781_3.peg

7. 3-phosphoshikimate 1-carboxyvinyltransferase (PSCVT), EC 2.5.1.19
   Phosphoenolpyruvate + Shikimate 5-phosphate <=> 5-O-(1-Carboxyvinyl)-3-phosphoshikimate + phosphate  (cytosol)
   Genes: 1265660.3.3799_6.peg

8. chorismate synthase (CHORS), EC 4.2.3.5
   5-O-(1-Carboxyvinyl)-3-phosphoshikimate => chorismate + phosphate  (cytosol)
   Genes: 1265660.3.3531.peg

9. chorismate mutase (CHORM), EC 5.4.99.5
   chorismate => Prephenate  (cytosol)
   Genes: 1265660.3.4435_10_13.peg or 1265660.3.4437_10_23.peg

10. L-arogenate aminotransferase (LAGAT)
   L-Arogenate + 2-Oxoglutarate <=> L-glutamate + Prephenate  (cytosol)
   Genes: SA24_RS27160 or WP_000581214.1

11. Phenylalanine Transaminase (PHETA1), EC 2.6.1.1, 2.6.1.42, 2.6.1.5, 2.6.1.57, 2.6.1.58, 2.6.1.9
   2-Oxoglutarate + L-phenylalanine <=> L-glutamate + keto-phenylpyruvate  (cytosol)
   Genes: 1265660.3.2147_16.peg or 1265660.3.3368_20.peg or 1265660.3.3819_21.peg

12. L-arogenate:2-oxoglutarate aminotransferase (LARGNAT), EC 2.6.1.57
   L-Arogenate + Oxaloacetate <=> L-aspartate + Prephenate  (cytosol)
   Genes: 1265660.3.2147_16.peg or 1265660.3.3368_20.peg or 1265660.3.3819_21.peg

13. prephenate dehydratase (PPNDH), EC 4.2.1.51
   H+ + Prephenate => CO2 + H2O + keto-phenylpyruvate  (cytosol)
   Genes: 1265660.3.4435_10_13.peg

14. L-quinate:NADP+ 3-oxidoreductase (QUI3OR)
   NADP+ + Quinate <=> 3-Dehydroquinate + H+ + NADPH  (cytosol)
   Genes: WP_000383488.1

15. Quinate:NAD+ 5-oxidoreductase (QUI5OR)
   NAD+ + Quinate <=> 3-Dehydroquinate + H+ + NADH  (cytosol)
   Genes: WP_000383488.1

16. 2-hydroxy-6-ketonona-2,4-dienedioic acid hydrolase (HKNDDH), EC 3.7.1.-
   H2O + 2-Hydroxy-6-oxonona-2,4-diene-1,9-dioate => H+ + 2-Oxopent-4-enoate + Succinate  (cytosol)
   Genes: SA24_RS22520 or WP_001098923.1

17. 2-hydroxy-6-ketononotrienedioate hydrolase (HKNTDH), EC 3.7.1.14
   H2O + 2-hydroxy-6-ketononatrienedioate => Fumarate + H+ + 2-Oxopent-4-enoate  (cytosol)
   Genes: WP_001098923.1 or SA24_RS22520

18. L-Phenylalanine Carboxy-Lyase (PHYCBOXL), EC 4.1.1.28, 4.1.1.53
   H+ + L-phenylalanine => CO2 + 2-phenylethanamine  (cytosol)
   Genes: WP_001005548.1 or SA24_RS24070

19. L-Phenylalanine ammonia-lyase (PhAL)
   L-phenylalanine <=> trans-Cinnamate + Ammonium  (cytosol)
   Genes: WP_001095229.1 or SA24_RS18045